Glycerolipid metabolism - Alteromonas stellipolaris LMG 21861
KEGG pathway asq00561
Organism: Alteromonas stellipolaris LMG 21861 (Prokaryotes > Bacteria > other Gammaproteobacteria > Alteromonas)
Derived from the reference map by orthology, which does not show that the pathway is active here.
Class: Metabolism > Lipid metabolism

Acylglycerol degradation (module M00098, partly present)
(1) Triacylglycerol => 1,2-Diacyl-sn-glycerol. Triacylglycerol + H2O <=> 1,2-Diacyl-sn-glycerol + Fatty acid (R02250, EC 3.1.1.3). Catalysed by triacylglycerol lipase: AVL57_19355; TAG lipase / steryl ester hydrolase / phospholipase A2 / LPA acyltransferase: AVL57_13705.
(2) 1,2-Diacyl-sn-glycerol => 1-Acylglycerol. 1,2-Diacyl-sn-glycerol + H2O <=> 1-Acylglycerol + Fatty acid (R02687, EC 3.1.1.3). Catalysed by triacylglycerol lipase: AVL57_19355; TAG lipase / steryl ester hydrolase / phospholipase A2 / LPA acyltransferase: AVL57_13705.
(3) 1-Acylglycerol => Glycerol. Reaction R01351. No gene is listed for this step.

Further reactions
- sn-Glycerol 3-phosphate => 1-Acyl-sn-glycerol 3-phosphate. sn-Glycerol 3-phosphate + Acyl-CoA <=> 1-Acyl-sn-glycerol 3-phosphate + CoA (R00851, EC 2.3.1.15). Catalysed by glycerol-3-phosphate O-acyltransferase: AVL57_20605.
- 1-Acyl-sn-glycerol 3-phosphate => Phosphatidate. Phosphatidate + CoA <=> 1-Acyl-sn-glycerol 3-phosphate + Acyl-CoA (R02241, EC 2.3.1.51). Catalysed by 1-acyl-sn-glycerol-3-phosphate acyltransferase: AVL57_17125; TAG lipase / steryl ester hydrolase / phospholipase A2 / LPA acyltransferase: AVL57_13705.
- 1,2-Diacyl-sn-glycerol => Triacylglycerol. Triacylglycerol + CoA <=> 1,2-Diacyl-sn-glycerol + Acyl-CoA (R02251, EC 2.3.1.20). Catalysed by wax synthase / diacylglycerol O-acyltransferase: AVL57_13690.
- Glycerol => sn-Glycerol 3-phosphate. ATP + Glycerol <=> ADP + sn-Glycerol 3-phosphate (R00847, EC 2.7.1.30). Catalysed by glycerol kinase: AVL57_02530.
- Acyl phosphate + sn-Glycerol 3-phosphate => 1-Acyl-sn-glycerol 3-phosphate. Acyl phosphate + sn-Glycerol 3-phosphate <=> 1-Acyl-sn-glycerol 3-phosphate + Orthophosphate (R12241, EC 2.3.1.275). Catalysed by acyl phosphate:glycerol-3-phosphate acyltransferase: AVL57_04710.
- 1,2-Diacyl-sn-glycerol => Phosphatidate. ATP + 1,2-Diacyl-sn-glycerol <=> ADP + Phosphatidate (R02240, EC 2.7.1.107). Catalysed by diacylglycerol kinase (ATP): AVL57_00085, AVL57_06385.
- Digalactosyl-diacylglycerol => 1,2-Diacyl-3-beta-D-galactosyl-sn-glycerol. Digalactosyl-diacylglycerol + H2O <=> 1,2-Diacyl-3-beta-D-galactosyl-sn-glycerol + D-Galactose (R04470, EC 3.2.1.22). Catalysed by alpha-galactosidase: AVL57_02505.
- D-Glyceraldehyde <=> D-Glycerate. D-Glyceraldehyde + NAD+ + H2O <=> D-Glycerate + NADH + H+ (R01752, EC 1.2.1.3). Catalysed by aldehyde dehydrogenase (NAD+): AVL57_03670.
- D-Glycerate => 3-Phospho-D-glycerate. ATP + D-Glycerate <=> ADP + 3-Phospho-D-glycerate (R01514, EC 2.7.1.31). Catalysed by D-glycerate 3-kinase: AVL57_07075.
- D-Glycerate => 2-Phospho-D-glycerate. D-Glycerate + ATP <=> 2-Phospho-D-glycerate + ADP (R08572, EC 2.7.1.165). Catalysed by glycerate 2-kinase: AVL57_16840.
- Acyl-[acyl-carrier protein] => Acyl phosphate. Acyl-[acyl-carrier protein] + Orthophosphate <=> Acyl phosphate + Acyl-carrier protein (R12240, EC 2.3.1.274). Catalysed by phosphate acyltransferase: AVL57_08015.
